KBase model GCF_000026345.1: Sulfur metabolism
Organism: Escherichia coli IAI39
5 reactions and 5 genes.
The model file names no subsystems; reactions are grouped by the subsystem or pathway that their identifiers have in BiGG, VMH, KEGG or MetaCyc, so a group may be only a fragment of its pathway.

1. AMP,sulfite:thioredoxin-disulfide oxidoreductase(adenosine-5'-phosphosulfate-forming) (rxn05256_c0), EC 1.8.4.10
   APS + trdrd -> AMP + H+ + Sulfite + trdox  (cytosol)
   Genes: ECIAI39_2944

2. thiosulfate:cyanide sulfurtranserase (rxn01416_c0), EC 2.8.1.1
   HCN + H2S2O3 <-> H+ + Sulfite + Thiocyanate  (cytosol)
   Genes: ECIAI39_3905

3. hydrogen-sulfide:NADP+ oxidoreductase (rxn00623_c0), EC 1.8.1.2, 1.8.2.2
   3 H2O + 3 NADP + H2S <-> 3 NADPH + 3 H+ + Sulfite  (cytosol)
   Genes: ECIAI39_2945 and ECIAI39_2946

4. adenosine 3',5'-bisphosphate,sulfite:oxidized-thioredoxin oxidoreductase (3'-phosphoadenosine-5'-phosphosulfate -forming) (rxn05239_c0), EC 1.8.4.8
   3-phosphoadenylylsulfate + trdrd -> Adenosine 3-5-bisphosphate + H+ + Sulfite + trdox  (cytosol)
   Genes: ECIAI39_2944

5. FMNH2-dependent monooxygenase (methanesulfonate) (rxn08468_c0), EC 1.14.14.34
   O2 + FMNH2 + methanesulfonate -> H2O + FMN + Formaldehyde + H+ + Sulfite  (cytosol)
   Genes: ECIAI39_2212